MetaCyc:sucrose degradation II (sucrose synthase) in an organism or community that the file does not name
Subsystem of Model Exported from COBRA Toolbox (emilpaulitz/PCM), a genome-scale metabolic model of an organism or community that the file does not name. It holds 4 reactions and 3 genes.

reaction | equation | compartment | EC | gene rule | PMID
alpha-D-Glucose 6-phosphate ketol-isomerase | alpha-D-Glucose 6-phosphate ⇌ D-Fructose 6-phosphate | chloroplast | 5.3.1.9 | ATYo_0_4G31890 | -
Phosphoglucomutase | beta-D-glucose 6-phosphate ⇌ Glucose 1-phosphate | chloroplast | 5.4.2.2 | ATYo_0_5G50690 | -
alpha-D-glucose 1,6-phosphomutase | 2 H+, proton + Glucose 1-phosphate ⇌ D-Glucose 6-phosphate | chloroplast | 5.4.2.2 | ATYo_0_5G50690 | -
UDPG pyrophosphorylase | Uridine triphosphate + H+, proton + Glucose 1-phosphate ⇌ Diphosphate, Pyrophosphate + UDP-Glucose | chloroplast | 2.7.7.9 | ATYo_0_3G51020 | -